EMBL GEMs Corynebacterium falsenii 355 CFAL: Nitrogen metabolism
Organism: Corynebacterium falsenii 355 CFAL
6 reactions and 4 genes.
The model file names no subsystems; reactions are grouped by the subsystem or pathway that their identifiers have in BiGG, VMH, KEGG or MetaCyc, so a group may be only a fragment of its pathway.

reaction | equation | compartment | EC | gene rule | PMID
CBMKr: Carbamate kinase | ATP + CO2 + Ammonium ⇌ ADP + Carbamoyl phosphate + 2 H+ | cytosol | 2.7.2.2 | - | -
GLYCL_2: GLYCL 2 | CO2 + 5,10-Methylenetetrahydrofolate + NADH + Ammonium → Glycine + NAD+ + 5,6,7,8-Tetrahydrofolate | cytosol | 2.1.2.10 | WP_048737728.1 | -
H2CO3D: Carboxylic acid dissociation | CO2 + H2O ⇌ Carbonic acid | cytosol | - | WP_082150090.1 | -
NODOx: Nitric oxide dioxygenase | NADH + 2 Nitric oxide + 2 O2 → H+ + NAD+ + 2 Nitrate | cytosol | 1.14.12.17 | WP_048737376.1 or WP_048737616.1 | -
NODOy: Nitric oxide dioxygenase | NADPH + 2 Nitric oxide + 2 O2 → H+ + NADP+ + 2 Nitrate | cytosol | 1.14.12.17 | WP_048737376.1 or WP_048737616.1 | -
NTRIR4pp: Nitrite Reductase (Menaquinole-8, periplasm) | 3 Menaquinol 8 [cytosol] + 2 H+ [periplasm] + Nitrite [periplasm] → 3 Menaquinone 8 [cytosol] + 2 H2O [periplasm] + Ammonium [periplasm] | several | - | - | -